Transport, periplasmatic in Acinetobacter baumannii NIPH 201 (part 2 of 2)
Subsystem of AGORA2 Acinetobacter baumannii NIPH 201, a genome-scale metabolic model of Acinetobacter baumannii NIPH 201, version 2.01. It holds 308 reactions.

- Glycylphenylalanine [extracellular space] <-> Glycylphenylalanine [periplasm]. Glycylphenylalanine diffusion extracellular to periplasm, no gene assigned.
- ATP [cytosol] + Glycylphenylalanine [periplasm] + H2O [cytosol] -> ADP [cytosol] + Glycylphenylalanine [cytosol] + H+ [cytosol] + phosphate [cytosol]. Glycyl-L-phenylalanine transport via ABC system, periplasmatic, no gene assigned.
- Glycylproline [extracellular space] <-> Glycylproline [periplasm]. Glycylproline diffusion extracellular to periplasm, no gene assigned.
- ATP [cytosol] + Glycylproline [periplasm] + H2O [cytosol] -> ADP [cytosol] + Glycylproline [cytosol] + H+ [cytosol] + phosphate [cytosol]. Glycyl-L-proline transport via ABC system, periplasmatic, no gene assigned.
- Glycyl-L-tyrosine [extracellular space] <-> Glycyl-L-tyrosine [periplasm]. Glycyl-L-tyrosine diffusion extracellular to periplasm, no gene assigned.
- ATP [cytosol] + Glycyl-L-tyrosine [periplasm] + H2O [cytosol] -> ADP [cytosol] + Glycyl-L-tyrosine [cytosol] + H+ [cytosol] + phosphate [cytosol]. Glycyl-L-tyrosine transport via ABC system, periplasmatic, no gene assigned.
- Glycine [extracellular space] <-> Glycine [periplasm]. Glycine diffusion extracellular to periplasm, no gene assigned.
- Glycine [periplasm] + H+ [periplasm] <-> Glycine [cytosol] + H+ [cytosol]. Glycine Reversible Transport via Proton Symport, periplasmatic, no gene assigned.
- H2O [extracellular space] <-> H2O [periplasm]. Water diffusion extracellular to periplasm, no gene assigned.
- H2O [periplasm] <-> H2O [cytosol]. H2O Transport via Diffusion, periplasmatic, no gene assigned.
- Malonate [extracellular space] <-> Malonate [periplasm]. Malonate diffusion extracellular to periplasm, no gene assigned.
- Malonate [periplasm] + Sodium [periplasm] <-> Malonate [cytosol] + Sodium [cytosol]. Transport of malonate [extraorganism-cytosol](secondary symport), periplasmatic, no gene assigned.
- Hexadecanoate (n-C16:0) [extracellular space] <-> Hexadecanoate (n-C16:0) [periplasm]. Hexadecanoate (n-C16:0) diffusion extracellular to periplasm, no gene assigned.
- H+ [periplasm] + Hexadecanoate (n-C16:0) [periplasm] -> H+ [cytosol] + Hexadecanoate (n-C16:0) [cytosol]. Hexadecanoate transport via proton symport, periplasmatic, no gene assigned.
- hexanesulfonate [extracellular space] <-> hexanesulfonate [periplasm]. hexanesulfonate diffusion extracellular to periplasm, no gene assigned.
- ATP [cytosol] + H2O [cytosol] + hexanesulfonate [periplasm] -> ADP [cytosol] + H+ [cytosol] + hexanesulfonate [cytosol] + phosphate [cytosol]. hexanesulfonate transport via ABC system, periplasmatic, no gene assigned.
- ATP [cytosol] + H2O [cytosol] + Hg2+ [cytosol] -> ADP [cytosol] + H+ [cytosol] + Hg2+ [periplasm] + phosphate [cytosol]. Mercury (Hg+2) ABC transporter, periplasmatic, no gene assigned.
- Hg2+ [extracellular space] <-> Hg2+ [periplasm]. Hg2+ diffusion extracellular to periplasm, no gene assigned.
- L-histidine [extracellular space] <-> L-histidine [periplasm]. L-histidine diffusion extracellular to periplasm, no gene assigned.
- L-histidine [cytosol] <-> L-histidine [periplasm]. Transport of L-Histidine by Y+ Transporter, periplasmatic, no gene assigned.
- H+ [periplasm] + L-histidine [periplasm] -> H+ [cytosol] + L-histidine [cytosol]. L histidine transport in via proton symport, periplasmatic, no gene assigned.
- Hypoxanthine [extracellular space] <-> Hypoxanthine [periplasm]. Hypoxanthine diffusion extracellular to periplasm, no gene assigned.
- Hypoxanthine [periplasm] <-> Hypoxanthine [cytosol]. Hypoxanthine Transport, periplasmatic, no gene assigned.
- H+ [extracellular space] <-> H+ [periplasm]. proton diffusion extracellular to periplasm, no gene assigned.
- L-isoleucine [extracellular space] <-> L-isoleucine [periplasm]. L-isoleucine diffusion extracellular to periplasm, no gene assigned.
- H+ [periplasm] + L-isoleucine [periplasm] <-> H+ [cytosol] + L-isoleucine [cytosol]. L-isoleucine reversible transport via proton symport, periplasmatic, no gene assigned.
- Isethionic acid [extracellular space] <-> Isethionic acid [periplasm]. Isethionic acid diffusion extracellular to periplasm, no gene assigned.
- ATP [cytosol] + H2O [cytosol] + Isethionic acid [periplasm] -> ADP [cytosol] + H+ [cytosol] + Isethionic acid [cytosol] + phosphate [cytosol]. isethionate transport via ABC system, periplasmatic, no gene assigned.
- D-lactate [extracellular space] <-> D-lactate [periplasm]. D-lactate diffusion extracellular to periplasm, no gene assigned.
- H+ [periplasm] + D-lactate [periplasm] <-> H+ [cytosol] + D-lactate [cytosol]. D-Lactate Transport via Proton Symport, periplasmatic, no gene assigned.
- L-lactate [extracellular space] <-> L-lactate [periplasm]. L-lactate diffusion extracellular to periplasm, no gene assigned.
- H+ [periplasm] + L-lactate [periplasm] <-> H+ [cytosol] + L-lactate [cytosol]. L-Lactate Reversible Transport via Proton Symport, periplasmatic, no gene assigned.
- L-cysteate(1-) [extracellular space] <-> L-cysteate(1-) [periplasm]. L-cysteate(1-) diffusion extracellular to periplasm, no gene assigned.
- L-cysteate(1-) [periplasm] + ATP [cytosol] + H2O [cytosol] -> L-cysteate(1-) [cytosol] + ADP [cytosol] + H+ [cytosol] + phosphate [cytosol]. L-cysteate transport via ABC system, periplasmatic, no gene assigned.
- L-leucine [extracellular space] <-> L-leucine [periplasm]. L-leucine diffusion extracellular to periplasm, no gene assigned.
- H+ [periplasm] + L-leucine [periplasm] <-> H+ [cytosol] + L-leucine [cytosol]. L-leucine reversible transport via proton symport, periplasmatic, no gene assigned.
- L-lysine [extracellular space] <-> L-lysine [periplasm]. L-lysine diffusion extracellular to periplasm, no gene assigned.
- H+ [periplasm] + L-lysine [cytosol] -> H+ [cytosol] + L-lysine [periplasm]. L-lysine transport out via proton antiport (cytoplasm to extracellular), periplasmatic, no gene assigned.
- Maltose [extracellular space] <-> Maltose [periplasm]. Maltose diffusion extracellular to periplasm, no gene assigned.
- Maltose [periplasm] + Phosphoenolpyruvate [cytosol] -> Maltose 6-phosphate [cytosol] + Pyruvate [cytosol]. maltose transport via PEP:Pyr PTS, periplasmatic, no gene assigned.
- L-malate [extracellular space] <-> L-malate [periplasm]. (S)-malate(2-) diffusion extracellular to periplasm, no gene assigned.
- 2 H+ [periplasm] + L-malate [periplasm] -> 2 H+ [cytosol] + L-malate [cytosol]. Malate transport via proton symport (2 H), periplasmatic, no gene assigned.
- H+ [periplasm] + L-malate [periplasm] <-> H+ [cytosol] + L-malate [cytosol]. L-malate reversible transport via proton symport, periplasmatic, no gene assigned.
- D-Mannose [extracellular space] <-> D-Mannose [periplasm]. D-Mannose diffusion extracellular to periplasm, no gene assigned.
- D-Mannose [periplasm] + Phosphoenolpyruvate [cytosol] -> D-Mannose 6-phosphate [cytosol] + Pyruvate [cytosol]. D-mannose transport via PEP:Pyr PTS, periplasmatic, no gene assigned.
- methanol [extracellular space] <-> methanol [periplasm]. methanol diffusion extracellular to periplasm, no gene assigned.
- methanol [periplasm] <-> methanol [cytosol]. Methanol Diffusion, periplasmatic, no gene assigned.
- L-methionyl-L-alanine [extracellular space] <-> L-methionyl-L-alanine [periplasm]. L-methionyl-L-alanine diffusion extracellular to periplasm, no gene assigned.
- ATP [cytosol] + H2O [cytosol] + L-methionyl-L-alanine [periplasm] -> ADP [cytosol] + H+ [cytosol] + L-methionyl-L-alanine [cytosol] + phosphate [cytosol]. L-methionyl-L-alanine transport via ABC system, periplasmatic, no gene assigned.
- L-methionine-R-sulfoxide [extracellular space] <-> L-methionine-R-sulfoxide [periplasm]. L-methionine-R-sulfoxide diffusion extracellular to periplasm, no gene assigned.
- ATP [cytosol] + H2O [cytosol] + L-methionine-R-sulfoxide [periplasm] -> ADP [cytosol] + H+ [cytosol] + L-methionine-R-sulfoxide [cytosol] + phosphate [cytosol]. L-methionine R-oxide transport via ABC system, periplasmatic, no gene assigned.
- L-Methionine Sulfoxide [extracellular space] <-> L-Methionine Sulfoxide [periplasm]. L-Methionine Sulfoxide diffusion extracellular to periplasm, no gene assigned.
- ATP [cytosol] + H2O [cytosol] + L-Methionine Sulfoxide [periplasm] -> ADP [cytosol] + H+ [cytosol] + L-Methionine Sulfoxide [cytosol] + phosphate [cytosol]. L-methionine S-oxide transport via ABC system, periplasmatic, no gene assigned.
- D-Methionine [extracellular space] <-> D-Methionine [periplasm]. D-Methionine diffusion extracellular to periplasm, no gene assigned.
- ATP [cytosol] + H2O [cytosol] + D-Methionine [periplasm] -> ADP [cytosol] + H+ [cytosol] + D-Methionine [cytosol] + phosphate [cytosol]. D-methionine transport via ABC system, periplasmatic, no gene assigned.
- L-methionine [extracellular space] <-> L-methionine [periplasm]. L-methionine diffusion extracellular to periplasm, no gene assigned.
- ATP [cytosol] + H2O [cytosol] + L-methionine [periplasm] -> ADP [cytosol] + H+ [cytosol] + L-methionine [cytosol] + phosphate [cytosol]. L-methionine transport via ABC system, periplasmatic, no gene assigned.
- magnesium [extracellular space] <-> magnesium [periplasm]. magnesium diffusion extracellular to periplasm, no gene assigned.
- ATP [cytosol] + H2O [cytosol] + magnesium [periplasm] -> ADP [cytosol] + H+ [cytosol] + magnesium [cytosol] + phosphate [cytosol]. magnesium transport via ABC system, periplasmatic, no gene assigned.
- magnesium [cytosol] <-> magnesium [periplasm]. magnesium transport in/out via permease (no H+), periplasmatic, no gene assigned.
- Menaquinone 8 [cytosol] <-> Menaquinone 8 [periplasm]. Menaquinone Secretion/ Uptake (Menaquinone 8), periplasmatic, no gene assigned.
- Menaquinone 8 [extracellular space] <-> Menaquinone 8 [periplasm]. Menaquinone 8 diffusion extracellular to periplasm, no gene assigned.
- Mn2+ [extracellular space] <-> Mn2+ [periplasm]. Mn2+ diffusion extracellular to periplasm, no gene assigned.
- H+ [periplasm] + Mn2+ [periplasm] -> H+ [cytosol] + Mn2+ [cytosol]. manganese transport in via proton symport, periplasmatic, no gene assigned.
- D-Mannitol [extracellular space] <-> D-Mannitol [periplasm]. D-Mannitol diffusion extracellular to periplasm, no gene assigned.
- D-Mannitol [periplasm] + Phosphoenolpyruvate [cytosol] -> D-Mannitol 1-phosphate [cytosol] + Pyruvate [cytosol]. mannitol transport via PEP:Pyr PTS, periplasmatic, no gene assigned.
- 3-(n-Morpholino)Propanesulfonic Acid [extracellular space] <-> 3-(n-Morpholino)Propanesulfonic Acid [periplasm]. 3-(n-Morpholino)Propanesulfonic Acid diffusion extracellular to periplasm, no gene assigned.
- ATP [cytosol] + H2O [cytosol] + 3-(n-Morpholino)Propanesulfonic Acid [periplasm] -> ADP [cytosol] + H+ [cytosol] + 3-(n-Morpholino)Propanesulfonic Acid [cytosol] + phosphate [cytosol]. MOPS transport via ABC system, periplasmatic, no gene assigned.
- methanesulfonate [extracellular space] <-> methanesulfonate [periplasm]. methanesulfonate diffusion extracellular to periplasm, no gene assigned.
- ATP [cytosol] + H2O [cytosol] + methanesulfonate [periplasm] -> ADP [cytosol] + H+ [cytosol] + methanesulfonate [cytosol] + phosphate [cytosol]. methanesulfonate transport via ABC system (periplasm), periplasmatic, no gene assigned.
- Sodium [extracellular space] <-> Sodium [periplasm]. Sodium diffusion extracellular to periplasm, no gene assigned.
- Nicotinate [extracellular space] <-> Nicotinate [periplasm]. Nicotinate diffusion extracellular to periplasm, no gene assigned.
- Nicotinate [periplasm] -> Nicotinate [cytosol]. Uptake of Nicotinic Acid , periplasmatic, no gene assigned.
- Nitrosochloramphenicol [extracellular space] <-> Nitrosochloramphenicol [periplasm]. Nitrosochloramphenicol diffusion extracellular to periplasm, no gene assigned.
- Nitrosochloramphenicol [periplasm] <-> Nitrosochloramphenicol [cytosol]. Nitrosochloramphenicol transport, reversible, hypothetical reaction, periplasmatic, no gene assigned.
- Ammonium [periplasm] <-> Ammonium [cytosol]. Transport of Ammonium ion, periplasmatic, no gene assigned.
- Ammonium [extracellular space] <-> Ammonium [periplasm]. Ammonium diffusion extracellular to periplasm, no gene assigned.
- Nitrite [extracellular space] <-> Nitrite [periplasm]. Nitrite diffusion extracellular to periplasm, no gene assigned.
- Nitrate [extracellular space] <-> Nitrate [periplasm]. Nitrate diffusion extracellular to periplasm, no gene assigned.
- ATP [cytosol] + H2O [cytosol] + Nitrate [periplasm] -> ADP [cytosol] + H+ [cytosol] + Nitrate [cytosol] + phosphate [cytosol]. nitrate transport via ABC system, periplasmatic (EC 3.6.3.26), no gene assigned.
- H+ [periplasm] + Nitrate [periplasm] -> H+ [cytosol] + Nitrate [cytosol]. nitrate transport in via proton symport, periplasmatic, no gene assigned.
- Nitrazepam, Benzalin, Neozepam [extracellular space] <-> Nitrazepam, Benzalin, Neozepam [periplasm]. Nitrazepam, Benzalin, Neozepam diffusion extracellular to periplasm, no gene assigned.
- Nitrazepam, Benzalin, Neozepam [periplasm] <-> Nitrazepam, Benzalin, Neozepam [cytosol]. Nitrazepam transport, reversible, hypothetical reaction, periplasmatic, no gene assigned.
- O2 [periplasm] -> O2 [cytosol]. O2 transport in via diffusion, periplasmatic, no gene assigned.
- O2 [extracellular space] <-> O2 [periplasm]. O2 diffusion extracellular to periplasm, no gene assigned.
- octadecanoate (n-C18:0) [extracellular space] <-> octadecanoate (n-C18:0) [periplasm]. octadecanoate (n-C18:0) diffusion extracellular to periplasm, no gene assigned.
- H+ [periplasm] + octadecanoate (n-C18:0) [periplasm] -> H+ [cytosol] + octadecanoate (n-C18:0) [cytosol]. Octadecanoate transport via proton symport, periplasmatic, no gene assigned.
- oxalate(2-) [cytosol] -> oxalate(2-) [periplasm]. Oxalate secretion by diffusion, periplasmatic, no gene assigned.
- oxalate(2-) [extracellular space] <-> oxalate(2-) [periplasm]. oxalate(2-) diffusion extracellular to periplasm, no gene assigned.
- phenylacetate [extracellular space] <-> phenylacetate [periplasm]. phenylacetate diffusion extracellular to periplasm, no gene assigned.
- H+ [periplasm] + phenylacetate [periplasm] <-> H+ [cytosol] + phenylacetate [cytosol]. phenylacetate transport in via proton symporter, periplasmatic, no gene assigned.
- Lead [extracellular space] <-> Lead [periplasm]. Lead diffusion extracellular to periplasm, no gene assigned.
- ATP [cytosol] + H2O [cytosol] + Lead [cytosol] -> ADP [cytosol] + H+ [cytosol] + Lead [periplasm] + phosphate [cytosol]. Lead (Pb+2) ABC transporter, periplasmatic, no gene assigned.
- Protoheme [extracellular space] <-> Protoheme [periplasm]. Protoheme diffusion extracellular to periplasm, no gene assigned.
- ATP [cytosol] + H2O [cytosol] + Protoheme [periplasm] -> ADP [cytosol] + H+ [cytosol] + Protoheme [cytosol] + phosphate [cytosol]. Heme transport via ABC system, periplasmatic, no gene assigned.
- L-phenylalanine [extracellular space] <-> L-phenylalanine [periplasm]. L-phenylalanine diffusion extracellular to periplasm, no gene assigned.
- H+ [periplasm] + L-phenylalanine [periplasm] -> H+ [cytosol] + L-phenylalanine [cytosol]. L-phenylalanine transport via proton symport, periplasmatic, no gene assigned.
- L-phenylalanine [periplasm] <-> L-phenylalanine [cytosol]. Transport of L-Phenylalanine  via Diffusion, periplasmatic, no gene assigned.
- keto-phenylpyruvate [extracellular space] <-> keto-phenylpyruvate [periplasm]. keto-phenylpyruvate diffusion extracellular to periplasm, no gene assigned.
- H+ [periplasm] + keto-phenylpyruvate [periplasm] <-> H+ [cytosol] + keto-phenylpyruvate [cytosol]. Phenylpyruvate transport in via proton symport reversible, periplasmatic, no gene assigned.
- Pimelate [extracellular space] <-> Pimelate [periplasm]. Pimelate diffusion extracellular to periplasm, no gene assigned.
- Pimelate [periplasm] <-> Pimelate [cytosol]. pimelate transport via diffusion, reversible, periplasmatic, no gene assigned.
- ATP [cytosol] + H2O [cytosol] + phosphate [periplasm] -> ADP [cytosol] + H+ [cytosol] + 2 phosphate [cytosol]. phosphate transport via ABC system, periplasmatic, no gene assigned.
- H+ [periplasm] + phosphate [periplasm] -> H+ [cytosol] + phosphate [cytosol]. PIt6b irreversible, periplasmatic, no gene assigned.
- 3 Sodium [periplasm] + phosphate [periplasm] -> 3 Sodium [cytosol] + phosphate [cytosol]. PIt7ir, periplasmatic, no gene assigned.
- phosphate [extracellular space] <-> phosphate [periplasm]. hydrogenphosphate diffusion extracellular to periplasm, no gene assigned.
- (R)-Pantothenate [extracellular space] <-> (R)-Pantothenate [periplasm]. (R)-Pantothenate diffusion extracellular to periplasm, no gene assigned.
- Sodium [periplasm] + (R)-Pantothenate [periplasm] -> Sodium [cytosol] + (R)-Pantothenate [cytosol]. Pantothenate sodium symporter, periplasmatic, no gene assigned.
- H+ [cytosol] + Diphosphate [cytosol] -> H+ [periplasm] + Diphosphate [periplasm]. Diphosphate export via proton symport, periplasmatic, no gene assigned.
- Diphosphate [extracellular space] <-> Diphosphate [periplasm]. Diphosphate diffusion extracellular to periplasm, no gene assigned.
- L-proline [extracellular space] <-> L-proline [periplasm]. L-proline diffusion extracellular to periplasm, no gene assigned.
- L-proline [periplasm] <-> L-proline [cytosol]. Transport of Proline via Pat4, periplasmatic, no gene assigned.
- ATP [cytosol] + H2O [cytosol] + L-proline [periplasm] -> ADP [cytosol] + H+ [cytosol] + phosphate [cytosol] + L-proline [cytosol]. L-proline transport via ABC system, periplasmatic, no gene assigned.
- H+ [periplasm] + L-proline [periplasm] -> H+ [cytosol] + L-proline [cytosol]. L proline transport in via proton symport, periplasmatic, no gene assigned.
- Sodium [periplasm] + L-proline [periplasm] -> Sodium [cytosol] + L-proline [cytosol]. Na+/Proline-L Symporter, periplasmatic, no gene assigned.
- Riboflavin [extracellular space] <-> Riboflavin [periplasm]. Riboflavin diffusion extracellular to periplasm, no gene assigned.
- H+ [periplasm] + Riboflavin [periplasm] <-> H+ [cytosol] + Riboflavin [cytosol]. riboflavin transport in via proton symport reversible, periplasmatic, no gene assigned.
- Salicin [extracellular space] <-> Salicin [periplasm]. Salicin diffusion extracellular to periplasm, no gene assigned.
- Phosphoenolpyruvate [cytosol] + Salicin [periplasm] -> Pyruvate [cytosol] + Salicin 6-phosphate [cytosol]. salicin transport via PEP:Pyr PTS, periplasmatic, no gene assigned.
- D-glucitol [extracellular space] <-> D-glucitol [periplasm]. D-glucitol diffusion extracellular to periplasm, no gene assigned.
- Phosphoenolpyruvate [cytosol] + D-glucitol [periplasm] -> Pyruvate [cytosol] + D-Sorbitol 6-phosphate [cytosol]. D sorbitol transport via PEPPyr PTS, periplasmatic, no gene assigned.
- D-serine [extracellular space] <-> D-serine [periplasm]. D-serine diffusion extracellular to periplasm, no gene assigned.
- H+ [periplasm] + D-serine [periplasm] <-> H+ [cytosol] + D-serine [cytosol]. d_Serine transport via proton symport, periplasmatic, no gene assigned.
- L-serine [extracellular space] <-> L-serine [periplasm]. L-serine diffusion extracellular to periplasm, no gene assigned.
- H+ [periplasm] + L-serine [periplasm] <-> H+ [cytosol] + L-serine [cytosol]. L-serine reversible transport via proton symport, periplasmatic, no gene assigned.
- sulfate [extracellular space] <-> sulfate [periplasm]. sulfate diffusion extracellular to periplasm, no gene assigned.
- H+ [periplasm] + sulfate [periplasm] <-> H+ [cytosol] + sulfate [cytosol]. sulfate transport in via proton symport, periplasmatic, no gene assigned.
- ATP [cytosol] + H2O [cytosol] + sulfate [periplasm] -> ADP [cytosol] + H+ [cytosol] + phosphate [cytosol] + sulfate [cytosol]. sulfate transport via ABC system, periplasmatic (EC 3.6.3.25), no gene assigned.
- Spermidine [extracellular space] <-> Spermidine [periplasm]. Spermidine diffusion extracellular to periplasm, no gene assigned.
- ATP [cytosol] + H2O [cytosol] + Spermidine [periplasm] -> ADP [cytosol] + H+ [cytosol] + phosphate [cytosol] + Spermidine [cytosol]. spermidine transport via ABC system, periplasmatic (EC 3.6.3.31), no gene assigned.
- Succinate [extracellular space] <-> Succinate [periplasm]. Succinate diffusion extracellular to periplasm, no gene assigned.
- 2 H+ [periplasm] + Succinate [periplasm] -> 2 H+ [cytosol] + Succinate [cytosol]. succinate transport via proton symport (2 H), periplasmatic, no gene assigned.
- Succinate [cytosol] <-> Succinate [periplasm]. Succinate transport via diffusion, periplasmatic, no gene assigned.
- Sucrose [extracellular space] <-> Sucrose [periplasm]. Sucrose diffusion extracellular to periplasm, no gene assigned.
- Phosphoenolpyruvate [cytosol] + Sucrose [periplasm] -> Pyruvate [cytosol] + Sucrose 6-phosphate [cytosol]. sucrose transport via PEP:Pyr PTS, periplasmatic, no gene assigned.
- sulfoacetate [extracellular space] <-> sulfoacetate [periplasm]. sulfoacetate diffusion extracellular to periplasm, no gene assigned.
- ATP [cytosol] + H2O [cytosol] + sulfoacetate [periplasm] -> ADP [cytosol] + H+ [cytosol] + phosphate [cytosol] + sulfoacetate [cytosol]. sulfoacetate transport via ABC system, periplasmatic, no gene assigned.
- Taurine [extracellular space] <-> Taurine [periplasm]. Taurine diffusion extracellular to periplasm, no gene assigned.
- ATP [cytosol] + H2O [cytosol] + Taurine [periplasm] -> ADP [cytosol] + H+ [cytosol] + phosphate [cytosol] + Taurine [cytosol]. taurine transport via ABC system, periplasmatic (EC 3.6.3.36), no gene assigned.
- Thiamin [extracellular space] <-> Thiamin [periplasm]. Thiamin diffusion extracellular to periplasm, no gene assigned.
- H+ [cytosol] + Thiamin [periplasm] <-> H+ [periplasm] + Thiamin [cytosol]. Thiamine Transport in via Proton Antiport, periplasmatic, no gene assigned.
- Trehalose [extracellular space] <-> Trehalose [periplasm]. Trehalose diffusion extracellular to periplasm, no gene assigned.
- Phosphoenolpyruvate [cytosol] + Trehalose [periplasm] -> Pyruvate [cytosol] + alpha,alpha-Trehalose 6-phosphate [cytosol]. trehalose transport via PEP:Pyr PTS, periplasmatic (EC 2.7.1.69), no gene assigned.
- L-tryptophan [extracellular space] <-> L-tryptophan [periplasm]. L-tryptophan diffusion extracellular to periplasm, no gene assigned.
- H+ [periplasm] + L-tryptophan [periplasm] <-> H+ [cytosol] + L-tryptophan [cytosol]. L-tryptophan reversible transport via proton symport, periplasmatic, no gene assigned.
- thiosulfate(2-) [extracellular space] <-> thiosulfate(2-) [periplasm]. thiosulfate(2-) diffusion extracellular to periplasm, no gene assigned.
- ATP [cytosol] + H2O [cytosol] + thiosulfate(2-) [periplasm] -> ADP [cytosol] + H+ [cytosol] + phosphate [cytosol] + thiosulfate(2-) [cytosol]. thiosulfate transport via ABC system, periplasmatic (EC 3.6.3.25), no gene assigned.
- tetradecanoate (n-C14:0) [extracellular space] <-> tetradecanoate (n-C14:0) [periplasm]. tetradecanoate (n-C14:0) diffusion extracellular to periplasm, no gene assigned.
- H+ [periplasm] + tetradecanoate (n-C14:0) [periplasm] -> H+ [cytosol] + tetradecanoate (n-C14:0) [cytosol]. Tetradecanoate transport via proton symport, periplasmatic, no gene assigned.
- L-tyrosine [extracellular space] <-> L-tyrosine [periplasm]. L-tyrosine diffusion extracellular to periplasm, no gene assigned.
- H+ [periplasm] + L-tyrosine [periplasm] <-> H+ [cytosol] + L-tyrosine [cytosol]. L-tyrosine reversible transport via proton symport, periplasmatic, no gene assigned.
- uracil [extracellular space] <-> uracil [periplasm]. uracil diffusion extracellular to periplasm, no gene assigned.
- H+ [periplasm] + uracil [periplasm] -> H+ [cytosol] + uracil [cytosol]. uracil transport in via proton symport, periplasmatic, no gene assigned.
- L-valine [extracellular space] <-> L-valine [periplasm]. L-valine diffusion extracellular to periplasm, no gene assigned.
- H+ [periplasm] + L-valine [periplasm] <-> H+ [cytosol] + L-valine [cytosol]. L-valine reversible transport via proton symport, periplasmatic, no gene assigned.
- Xanthine [extracellular space] <-> Xanthine [periplasm]. Xanthine diffusion extracellular to periplasm, no gene assigned.
- H+ [periplasm] + Xanthine [periplasm] -> H+ [cytosol] + Xanthine [cytosol]. xanthine transport in via proton symport, periplasmatic, no gene assigned.